SRR22360816_bin.25 (ParkinsonLab/Chicken_microbiome): thiazole component of thiamine diphosphate biosynthesis I
Organism: an organism or community that the file does not name
3 reactions and 2 genes.

reaction | equation | compartment | EC | gene rule | PMID
rxn03909_c0: 1-Deoxy-D-xylulose-5-phosphate pyruvate-lyase (carboxylating) | H+ + Pyruvate + Glyceraldehyde3-phosphate → CO2 + 1-deoxy-D-xylulose5-phosphate | cytosol | 2.2.1.7, 4.1.3.37 | k141_144099_183_2030 | -
rxn25837_c0: RXN-9787 | L-Cysteine + a [ThiI sulfur-carrier protein]-L-cysteine → L-Alanine + a ThiI persulfide | cytosol | 2.8.1.7 | k141_70365_8074_9126 | -
rxn25838_c0: RXN-9788 | a ThiI persulfide + Adenylated-ThiS-Proteins + 2 Reducedferredoxin → AMP + a [ThiI sulfur-carrier protein]-L-cysteine + C-terminal Gly-NH-CH(2)-C(O)SH residue + 2 Oxidizedferredoxin | cytosol | 2.8.1.7 | k141_70365_8074_9126 | -

Genes: k141_144099_183_2030, k141_70365_8074_9126